A KEGG organism pathway
Organism: Chromobacterium phragmitis IIBBL 112-1 (Prokaryotes > Bacteria > Betaproteobacteria > Chromobacterium)
Genes are placed on KEGG's reference pathway by orthology. The organism may not use every step.

Reactions:
5-Oxopentanoate <=> Glutarate. 5-Oxopentanoate + NAD+ + H2O <=> Glutarate + NADH + H+ (R02401, EC 1.2.1.20). Catalysed by succinate-semialdehyde dehydrogenase / glutarate-semialdehyde dehydrogenase: DK842_04690.
Glutarate => Glutaryl-CoA. Glutarate + Succinyl-CoA <=> Glutaryl-CoA + Succinate (R13035, EC 2.8.3.-). Catalysed by glutaryl-CoA transferase: DK842_04640.
Glutaryl-CoA => Crotonoyl-CoA. Glutaryl-CoA + Electron-transferring flavoprotein <=> Crotonoyl-CoA + Reduced electron-transferring flavoprotein + CO2 (R02488, EC 1.3.8.6). Catalysed by glutaryl-CoA dehydrogenase: DK842_04645.
Acetoacetyl-CoA => Acetyl-CoA. 2 Acetyl-CoA <=> CoA + Acetoacetyl-CoA (R00238, EC 2.3.1.9). Catalysed by acetyl-CoA C-acetyltransferase: DK842_20845, DK842_17565.
[Dihydrolipoyllysine-residue succinyltransferase] S-glutaryldihydrolipoyllysine => Glutaryl-CoA. Glutaryl-CoA + Enzyme N6-(dihydrolipoyl)lysine <=> CoA + [Dihydrolipoyllysine-residue succinyltransferase] S-glutaryldihydrolipoyllysine (R02571, EC 2.3.1.61). Catalysed by 2-oxoglutarate dehydrogenase E2 component (dihydrolipoamide succinyltransferase): DK842_12910.
Enzyme N6-(dihydrolipoyl)lysine => Enzyme N6-(lipoyl)lysine. Enzyme N6-(dihydrolipoyl)lysine + NAD+ <=> Enzyme N6-(lipoyl)lysine + NADH + H+ (R07618, EC 1.8.1.4). Catalysed by dihydrolipoyl dehydrogenase: lpdA (DK842_06665), lpdA (DK842_12920), DK842_17305.
Cadaverine => 5-Aminopentanal. Cadaverine + 2-Oxoglutarate <=> 5-Aminopentanal + L-Glutamate (R12214, EC 2.6.1.82). Catalysed by putrescine aminotransferase: DK842_02755.

The pathway described above: Lysine degradation - Chromobacterium phragmitis IIBBL 112-1
KEGG pathway chri00310
Class: Metabolism > Amino acid metabolism
